One subsystem of Path2Models BMID000000141800, a genome-scale metabolic model of Rhodopirellula baltica (strain SH1): 23 reactions and 29 genes.
The model assigns no subsystems; reactions are grouped by the KEGG pathway of their KEGG reaction, so a group may be only a fragment of its pathway. Arrows are two-way because the pipeline did not curate directions.

- 2-oxoglutarate + L-2,4-diazaniumylbutyrate ⇌ L-aspartate 4-semialdehyde + L-glutamate in the intracellular. L-2,4-diaminobutyrate:2-oxoglutarate 4-aminotransferase (EC 2.6.1.-, 2.6.1.76), encoded by RB7275.
- H(+) + 4-phosphonato-L-aspartic acid(2-) + NADPH ⇌ L-aspartate 4-semialdehyde + NADP(+) + phosphate in the intracellular. L-Aspartate-4-semialdehyde:NADP+ oxidoreductase (phosphorylating) (EC 1.2.1.11), encoded by RB9795.
- H(+) + NADH(2-) + L-aspartate 4-semialdehyde ⇌ L-homoserine zwitterion + NAD(+) in the intracellular. L-Homoserine:NAD+ oxidoreductase (EC 1.1.1.3), encoded by RB8510.
- H(+) + L-aspartate 4-semialdehyde + NADPH ⇌ L-homoserine zwitterion + NADP(+) in the intracellular. L-homoserine:NADP+ oxidoreductase (EC 1.1.1.3), encoded by RB8510.
- H(+) + NADH(2-) + 3-phospho-hydroxypyruvate ⇌ 3-phospho-D-glycerate + NAD(+) in the intracellular. 3-Phospho-D-glycerate:NAD+ 2-oxidoreductase (EC 1.1.1.95), encoded by RB10004 or RB6248.
- 3-phospho-D-glycerate ⇌ 2-phospho-D-glycerate in the intracellular. 2-Phospho-D-glycerate 2,3-phosphomutase (EC 5.4.2.1, 5.4.2.4), encoded by RB1559 or RB4904 or RB6467 or RB8562 or RB8924.
- H(+) + NADH(2-) + lipoylprotein ⇌ dihydrolipoylprotein + NAD(+) in the intracellular. dihydrolipoylprotein:NAD+ oxidoreductase (EC 1.8.1.4), encoded by RB1231 or RB2718.
- NH4(+) + dihydrolipoylprotein + (6R)-5,10-methylenetetrahydrofolate ⇌ (6S)-5,6,7,8-tetrahydrofolate + S(8)-aminomethyldihydrolipoylprotein in the intracellular. S-aminomethyldihydrolipoylprotein:(6S)-tetrahydrofolate aminomethyltransferase (ammonia-forming) (EC 2.1.2.10), encoded by RB7587 or RB6215.
- CO(2) + S(8)-aminomethyldihydrolipoylprotein ⇌ glycine + lipoylprotein in the intracellular. glycine:lipoylprotein oxidoreductase (decarboxylating and acceptor-aminomethylating) (EC 1.4.4.2), encoded by RB7584 or RB7585.
- glycine + acetaldehyde ⇌ L-allothreonine zwitterion in the intracellular. L-Allothreonine acetaldehyde-lyase (EC 4.1.2.48, 4.1.2.49, 4.1.2.5), encoded by RB10307.
- (6R)-5,10-methylenetetrahydrofolate + H2O + glycine ⇌ L-serine + (6S)-5,6,7,8-tetrahydrofolate in the intracellular. 5,10-Methylenetetrahydrofolate:glycine hydroxymethyltransferase (EC 2.1.2.1), encoded by RB6215 or RB7587.
- H2O + O-phospho-L-serine ⇌ L-serine + phosphate in the intracellular. O-phospho-L-serine phosphohydrolase (EC 3.1.3.2, 3.1.3.26, 3.1.3.3, 3.1.3.8), encoded by RB8037.
- NH4(+) + pyruvate ⇌ L-serine in the intracellular. L-serine ammonia-lyase (EC 4.2.1.13, 4.3.1.15, 4.3.1.17, 4.3.1.19), encoded by RB8779 or RB8979 or RB5151.
- H(+) + CMP + 3-sn-phosphatidyl-L-serine ⇌ a CDP-diacylglycerol + L-serine in the intracellular. CDP-diacylglycerol:L-serine 3-phosphatidyltransferase (EC 2.7.8.8), encoded by RB3820.
- H2O + D-glyceraldehyde 3-phosphate + L-tryptophan zwitterion ⇌ L-serine + (1S,2R)-1-C-(indol-3-yl)glycerol 3-phosphate(2-) in the intracellular. L-serine hydro-lyase [adding 1-C-(indol-3-yl)glycerol 3-phosphate; L-tryptophan and glyceraldehyde-3-phosphate-forming] (EC 4.2.1.20), encoded by RB10650 or RB5560.
- L-serine + glyoxylate ⇌ glycine + 3-hydroxypyruvate in the intracellular. L-Serine:glyoxylate aminotransferase (EC 2.6.1.45), encoded by RB6215.
- glycine + acetaldehyde ⇌ L-threonine zwitterion in the intracellular. L-threonine acetaldehyde-lyase (glycine-forming) (EC 4.1.2.48, 4.1.2.5), encoded by RB10307.
- NH4(+) + 2-oxobutanoate ⇌ L-threonine zwitterion in the intracellular. L-threonine ammonia-lyase (2-oxobutanoate-forming) (EC 4.3.1.19), encoded by RB5151.
- O-phosphonato-L-homoserine(2-) + H2O ⇌ L-threonine zwitterion + phosphate in the intracellular. O-phospho-L-homoserine phosphate-lyase (adding water;L-threonine-forming) (EC 4.2.3.1, 4.2.99.2), encoded by RB10894.
- 2-oxoglutarate + O-phospho-L-serine ⇌ 3-phospho-hydroxypyruvate + L-glutamate in the intracellular. 3-Phosphoserine:2-oxoglutarate aminotransferase (EC 2.6.1.52), encoded by RB6246.
- H2O + L-cystathionine dizwitterion ⇌ NH4(+) + 2-oxobutanoate + L-cysteine zwitterion in the intracellular. L-cystathionine cysteine-lyase (deaminating; 2-oxobutanoate-forming) (EC 4.4.1.1), encoded by RB6443.
- ATP + L-aspartate(1-) ⇌ 4-phosphonato-L-aspartic acid(2-) + ADP in the intracellular. ATP:L-aspartate 4-phosphotransferase (EC 2.7.2.4), encoded by RB8926.
- homocysteine zwitterion + betaine ⇌ N,N-dimethylglycine zwitterion + L-methionine zwitterion in the intracellular. Trimethylaminoacetate:L-homosysteine S-methyltransferase (EC 2.1.1.5), encoded by RB9857.

Genes: RB1559, RB4904, RB6467, RB8562, RB8924, RB7275, RB10004, RB6248, RB6443, RB10307, RB8926, RB6246, RB8037, RB6215, RB7587, RB5151, RB10894, RB9795, RB8779, RB8979, RB7584, RB7585, RB8510, RB1231, RB2718, RB3820, RB10650, RB5560, RB9857

Subsystem: Glycine, serine and threonine metabolism